AGORA2 Salmonella enterica subsp enterica serovar Enteritidis str 2010K 0669: Others
Organism: Salmonella enterica subsp enterica serovar Enteritidis str 2010K 0669
5 reactions and 6 genes.

- L-Carnitinyl-CoA <-> crotonobetainyl-CoA + H2O in the cytosol. Carnityl-CoA dehydratse (EC 4.2.1.149), encoded by YQY_RS0116960. MetaNetX MNXR20191.
- 2,3-Dihydroxybenzoate + ATP + H+ -> (2,3-Dihydroxybenzoyl)adenylate + Diphosphate in the cytosol. 2,3-dihydroxybenzoate adenylate synthase (EC 2.7.7.58), encoded by YQY_RS0107315. MetaNetX MNXR1543.
- NADP+ + Protein dithiol <-> H+ + NADPH + Protein disulfide in the cytosol. NADPH protein-disulfide oxidoreductase, encoded by YQY_RS0111345. MetaNetX MNXR7442.
- Ubiquinone-8 + Tricarballylate -> cis-Aconitate + Ubiquinol-8 in the cytosol. Tricarballylate oxidase, encoded by YQY_RS0106835 and YQY_RS0106830. MetaNetX MNXR80843.
- H2O + Peptide-L-methionine + Oxidized thioredoxin <-> Peptide-L-methionine (R)-S-oxide + Reduced thioredoxin in the cytosol. Peptide-methionine thioredoxin-disulfide S-oxidoreductase, encoded by YQY_RS0105585. MetaNetX MNXR85179.

Genes: YQY_RS0116960, YQY_RS0107315, YQY_RS0111345, YQY_RS0106835, YQY_RS0106830, YQY_RS0105585